Histidine metabolism in Yarrowia lipolytica
Subsystem of v4.1.2 (Halion1/dFBA-Y.lipo), a genome-scale metabolic model of Yarrowia lipolytica. It holds 20 reactions and 11 genes.

1. aldehyde dehydrogenase (3-aminopropanal, NAD), EC 1.2.1.3
   H2O + NAD + 3-aminopropanal => beta-alanine + 2 H+ + NADH  (cytoplasm)
   Genes: YALI0C03025g or YALI0D07942g or YALI0E00264g or YALI0F04444g
   Evidence: PMID 12586697
   Note: Reaction included due to bidirectional BLAST with S. cerevisiae gene, added by getModelFromHomology

2. aldehyde dehydrogenase (acetaldehyde, NADP), EC 1.2.1.4
   acetaldehyde + H2O + NADP(+) => acetate + 2 H+ + NADPH  (cytoplasm)
   Genes: YALI0C03025g or YALI0D07942g or YALI0E00264g or YALI0F04444g
   Evidence: PMID 15256563
   Note: Reaction included due to orthology with S. cerevisiae gene, added by getModelFromHomology

3. aldehyde dehydrogenase (acetylaldehyde, NAD), EC 1.2.1.5
   acetaldehyde + H2O + NAD => acetate + 2 H+ + NADH  (mitochondrion)
   Genes: YALI0C03025g or YALI0D07942g or YALI0E00264g or YALI0F04444g
   Evidence: PMID 15256563
   Note: Reaction included due to orthology with S. cerevisiae gene, added by getModelFromHomology

4. aldehyde dehydrogenase (acetylaldehyde, NADP), EC 1.2.1.5
   acetaldehyde + H2O + NADP(+) => acetate + 2 H+ + NADPH  (mitochondrion)
   Genes: YALI0C03025g or YALI0D07942g or YALI0E00264g or YALI0F04444g
   Evidence: PMID 15256563
   Note: Reaction included due to orthology with S. cerevisiae gene, added by getModelFromHomology

5. aldehyde dehydrogenase (indole-3-acetaldehyde, NAD), EC 1.2.1.5
   H2O + indol-3-ylacetaldehyde + NAD => 2 H+ + indole-3-acetate + NADH  (mitochondrion)
   Genes: YALI0C03025g or YALI0D07942g or YALI0E00264g or YALI0F04444g
   Note: Reaction included due to orthology with S. cerevisiae gene, added by getModelFromHomology

6. aldehyde dehydrogenase (indole-3-acetaldehyde, NADP), EC 1.2.1.4
   H2O + indol-3-ylacetaldehyde + NADP(+) => 2 H+ + indole-3-acetate + NADPH  (cytoplasm)
   Genes: YALI0C03025g or YALI0D07942g or YALI0E00264g or YALI0F04444g
   Note: Reaction included due to orthology with S. cerevisiae gene, added by getModelFromHomology

7. aldehyde dehydrogenase (indole-3-acetaldehyde, NADP), EC 1.2.1.5
   H2O + indol-3-ylacetaldehyde + NADP(+) => 2 H+ + indole-3-acetate + NADPH  (mitochondrion)
   Genes: YALI0C03025g or YALI0D07942g or YALI0E00264g or YALI0F04444g
   Evidence: PMID 9675847
   Note: Reaction included due to orthology with S. cerevisiae gene, added by getModelFromHomology

8. aldehyde dehydrogenase (phenylacetaldehyde, NAD), EC 1.2.1.3
   H2O + NAD + phenylacetaldehyde => 2 H+ + NADH + phenylacetic acid  (cytoplasm)
   Genes: YALI0C03025g or YALI0D07942g or YALI0E00264g or YALI0F04444g
   Evidence: PMID 8801420
   Note: Reaction included due to bidirectional BLAST with S. cerevisiae gene, added by getModelFromHomology

9. Aminobutyraldehyde dehydrogenase, EC 1.2.1.5
   4-aminobutanal + H2O + NAD => gamma-aminobutyrate + 2 H+ + NADH  (mitochondrion)
   Genes: YALI0C03025g or YALI0D07942g or YALI0E00264g or YALI0F04444g

10. ATP phosphoribosyltransferase, EC 2.4.2.17
   ATP + PRPP => diphosphate + 5-phosphoribosyl-ATP  (cytoplasm)
   Genes: YALI0C05170g
   Note: Reaction included due to bidirectional BLAST with S. cerevisiae gene, added by getModelFromHomology

11. phosphoribosyl-ATP pyrophosphatase, EC 1.1.1.23, 3.5.4.19, 3.6.1.31
   H2O + 5-phosphoribosyl-ATP => diphosphate + H+ + 1-(5-phosphoribosyl)-5'-AMP  (cytoplasm)
   Genes: YALI0A15950g
   Note: Reaction included due to bidirectional BLAST with S. cerevisiae gene, added by getModelFromHomology

12. phosphoribosyl-AMP cyclohydrolase, EC 1.1.1.23, 3.5.4.19, 3.6.1.31
   H2O + 1-(5-phosphoribosyl)-5'-AMP => 1-(5-phospho-D-ribosyl)-5-[(5-phospho-D-ribosylamino)methylideneamino]imidazole-4-carboxamide  (cytoplasm)
   Genes: YALI0A15950g
   Evidence: PMID 7049842
   Note: Reaction included due to bidirectional BLAST with S. cerevisiae gene, added by getModelFromHomology

13. 1-(5-phosphoribosyl)-5-[(5-phosphoribosylamino)methylideneamino)imidazole-4-carboxamide isomerase, EC 5.3.1.16
   1-(5-phospho-D-ribosyl)-5-[(5-phospho-D-ribosylamino)methylideneamino]imidazole-4-carboxamide => 5-[(5-phospho-1-deoxy-D-ribulos-1-ylamino)methylideneamino]-1-(5-phospho-D-ribosyl)imidazole-4-carboxamide  (cytoplasm)
   Genes: YALI0F05192g
   Note: Reaction included due to orthology and bidirectional BLAST with S. cerevisiae gene, added by getModelFromHomology

14. Imidazole-glycerol-3-phosphate synthase, EC 2.4.2.-, 4.1.3.-
   5-[(5-phospho-1-deoxy-D-ribulos-1-ylamino)methylideneamino]-1-(5-phospho-D-ribosyl)imidazole-4-carboxamide + L-glutamine => AICAR + D-erythro-1-(imidazol-4-yl)glycerol 3-phosphate + H+ + L-glutamate  (cytoplasm)
   Genes: YALI0C07128g
   Note: Reaction included due to orthology and bidirectional BLAST with S. cerevisiae gene, added by getModelFromHomology

15. imidazoleglycerol-phosphate dehydratase, EC 4.2.1.19
   D-erythro-1-(imidazol-4-yl)glycerol 3-phosphate => 3-(imidazol-4-yl)-2-oxopropyl dihydrogen phosphate + H2O  (cytoplasm)
   Genes: YALI0E33957g
   Note: Reaction included due to orthology and bidirectional BLAST with S. cerevisiae gene, added by getModelFromHomology

16. histidinol-phosphate transaminase, EC 2.6.1.9
   3-(imidazol-4-yl)-2-oxopropyl dihydrogen phosphate + L-glutamate => 2-oxoglutarate + L-histidinol phosphate  (cytoplasm)
   Genes: YALI0E01254g
   Note: Reaction included due to orthology and bidirectional BLAST with S. cerevisiae gene, added by getModelFromHomology

17. histidinol-phosphatase, EC 3.1.3.15
   H2O + L-histidinol phosphate => phosphate + L-histidinol  (cytoplasm)
   Genes: YALI0E05049g
   Note: Identified by MENECO to produce biomass components

18. histidinol dehydrogenase, EC 1.1.1.23, 3.5.4.19, 3.6.1.31
   H2O + 2 NAD + L-histidinol => 3 H+ + L-histidine + 2 NADH  (cytoplasm)
   Genes: YALI0A15950g
   Note: Reaction included due to bidirectional BLAST with S. cerevisiae gene, added by getModelFromHomology

19. acetaldehyde dehydrogenase, EC 1.2.1.3
   acetaldehyde + H2O + NAD => acetate + H+ + NADH  (cytoplasm)
   Genes: YALI0C03025g or YALI0D07942g or YALI0E00264g or YALI0F04444g
   Note: Reaction included due to bidirectional BLAST with S. cerevisiae gene, added by getModelFromHomology

20. raffinose invertase, EC 5.3.1.16
   raffinose => D-fructose + melibiose  (extracellular)
   Genes: YALI0F05192g
   Evidence: PMID 4967422
   Note: Reaction included due to orthology and bidirectional BLAST with S. cerevisiae gene, added by getModelFromHomology

Genes: YALI0F05192g, YALI0C03025g, YALI0D07942g, YALI0E00264g, YALI0F04444g, YALI0C05170g, YALI0A15950g, YALI0E05049g, YALI0E01254g, YALI0C07128g, YALI0E33957g